One subsystem of AspWSBS2006 (maureencarey/paradigm), a genome-scale metabolic model of an organism or community that the file does not name: 9 reactions and 8 genes.
The model file names no subsystems; reactions are grouped by the subsystem or pathway that their identifiers have in BiGG, VMH, KEGG or MetaCyc, so a group may be only a fragment of its pathway.

- ATP + H+ + Sulfate => Adenosine 5'-phosphosulfate + Diphosphate in the cytoplasm. Sulfate adenylyltransferase (EC 2.7.7.4), encoded by A8A55_0679-t41_1-p1 or A8A55_1250-t41_1-p1. Rhea 18136, 18134; KEGG R00529; MetaNetX MNXR104240.
- CMP + CTP => 2 CDP in the cytoplasm. Adenylate kinase, encoded by A8A55_1576-t41_1-p1. MetaNetX MNXR96876.
- ATP + DIDP; 2'-deoxyinosine-5'-diphosphate(3-) => ADP + DITP(4-) in the cytoplasm. Nucleoside-diphosphate kinase (ATP dIDP) (EC 2.7.4.6), encoded by A8A55_1437-t41_1-p1. Rhea 30940, 30942; KEGG R03530; MetaNetX MNXR101934.
- H2O + IDP => H+ + IMP + Phosphate in the cytoplasm. IDP-apyrase (EC 3.6.1.64, 3.6.1.6, 3.6.1.5), encoded by A8A55_1870-t41_1-p1. Rhea 35209, 35210; KEGG R00961; MetaNetX MNXR100807.
- DAMP + DATP => 2 DADP in the cytoplasm. Adenylate kinase (d form), encoded by A8A55_1576-t41_1-p1. MetaNetX MNXR95454.
- CTP + DCMP => CDP + DCDP in the cytoplasm. Adenylate kinase, encoded by A8A55_1576-t41_1-p1. MetaNetX MNXR97054.
- P1,P3-Bis(5'-adenosyl) triphosphate + H2O => ADP + AMP + 2 H+ in the cytoplasm. Dinucleosidetriphosphatase (EC 3.6.1.29), encoded by A8A55_0060 or A8A55_2662. Rhea 13894, 13893; KEGG R00187; MetaNetX MNXR96340.
- H2O + 3'-Phosphoadenylyl sulfate => Adenosine 5'-phosphosulfate + Phosphate in the cytoplasm. 3'-Phospho-5'-adenylyl sulfate 3'-phosphohydrolase (EC 3.1.3.7), encoded by A8A55_0061. KEGG R00508; MetaNetX MNXR96322.
- GDP + H2O => GMP + H+ + Phosphate in the extracellular. Nucleoside-diphosphatase (GDP), extracellular (EC 3.6.1.6, 3.6.1.5, 3.6.1.42), no gene assigned. Rhea 22158, 22157; KEGG R00328; MetaNetX MNXR101928.

Subsystem: Nucleotides